1056 (emmaatlls/git_repository_emma): Aromatic Compounds Degradation, Nicotinic acid pathway
Organism: an organism or community that the file does not name
6 reactions and 3 genes.
The model file names no subsystems; reactions are grouped by the subsystem or pathway that their identifiers have in BiGG, VMH, KEGG or MetaCyc, so a group may be only a fragment of its pathway.

1. Nicotinic acid 6 Hydroxylase (NACHY)
   Nicotinate + 0.5 O2 => 6-Hydroxynicotinate  (cytosol)
   Genes: LGNGDG_01811 and LGNGDG_01812

2. 6 hydroxynicotinic acid monooxygenase (6HNACMO), EC 1.14.13.114
   6-Hydroxynicotinate + 2 H+ + NADH + O2 => CO2 + 2,5-Dihydroxypyridine + H2O + NAD+  (cytosol)
   Genes: LGNGDG_02173

3. 2 5 dihydroxypyridine dioxygenase (PYRDOX), EC 1.13.11.9
   2,5-Dihydroxypyridine + O2 => H+ + N-Formyl maleamic acid  (cytosol)

4. N Formyl maleate deformylase (NFMLDF), EC 3.5.1.106
   H2O + N-Formyl maleamic acid => Formate + H+ + Maleamate  (cytosol)

5. Pyrazinamidase (PYRZAM), EC 3.5.1.107
   H2O + Maleamate => Maleate + Ammonium  (cytosol)

6. Maleate cis trans isomerase (MALEI), EC 5.2.1.1
   Maleate <=> Fumarate  (cytosol)

Genes: LGNGDG_02173, LGNGDG_01811, LGNGDG_01812